Path2Models BMID000000141037: genome-scale metabolic model of Acidothermus cellulolyticus (strain ATCC 43068 / 11B)
Generated automatically from KEGG and MetaCyc with the SuBliMinaL Toolbox for the Path2Models project (PMID 24180668). The file also holds 1681 placeholder transport steps without genes, one for each metabolite, which are not listed.

The model has 1665 reactions, 3300 metabolites and 1146 genes. Metabolites by compartment: intracellular 1634, extracellular 1633, biomass 33.
The model assigns no subsystems; reactions are grouped by the KEGG pathway of their KEGG reaction, so a group may be only a fragment of its pathway. Arrows are two-way because the pipeline did not curate directions.

Subsystems (reactions, genes):
- Reactions with no subsystem: 681, 366
- Purine metabolism: 75, 96
- Pyrimidine metabolism: 48, 60
- Glycolysis / Gluconeogenesis: 41, 68
- Arginine and proline metabolism: 41, 55
- Porphyrin and chlorophyll metabolism: 40, 38
- Pyruvate metabolism: 37, 56
- Fatty acid biosynthesis: 36, 8
- Amino sugar and nucleotide sugar metabolism: 34, 51
- Methane metabolism: 29, 61
- Carbon fixation pathways in prokaryotes: 29, 57
- Phenylalanine, tyrosine and tryptophan biosynthesis: 29, 39
- Glycine, serine and threonine metabolism: 28, 51
- Starch and sucrose metabolism: 28, 34
- Alanine, aspartate and glutamate metabolism: 28, 48
- Citrate cycle (TCA cycle): 26, 38
- Nicotinate and nicotinamide metabolism: 25, 26
- Aminoacyl-tRNA biosynthesis: 25, 49
- Pentose phosphate pathway: 24, 36
- Valine, leucine and isoleucine biosynthesis: 24, 24
- Propanoate metabolism: 23, 30
- Cysteine and methionine metabolism: 23, 25
- Carbon fixation in photosynthetic organisms: 22, 28
- One carbon pool by folate: 22, 20
- Butanoate metabolism: 21, 38
- Valine, leucine and isoleucine degradation: 20, 30
- Pantothenate and CoA biosynthesis: 20, 28
- Glyoxylate and dicarboxylate metabolism: 19, 33
- Terpenoid backbone biosynthesis: 19, 27
- Nitrogen metabolism: 18, 37
- Folate biosynthesis: 18, 19
- Phenylalanine metabolism: 17, 28
- Galactose metabolism: 16, 15
- Lysine biosynthesis: 16, 24
- Peptidoglycan biosynthesis: 16, 27
- Vitamin B6 metabolism: 16, 10
- Fructose and mannose metabolism: 15, 21
- Biotin metabolism: 14, 12
- Inositol phosphate metabolism: 13, 14
- Ubiquinone and other terpenoid-quinone biosynthesis: 13, 11
- Histidine metabolism: 12, 21
- Fatty acid degradation: 11, 22
- Benzoate degradation: 11, 12
- Tryptophan metabolism: 11, 11
- Sulfur metabolism: 11, 14
- Thiamine metabolism: 11, 12
- Riboflavin metabolism: 11, 12
- Glycerophospholipid metabolism: 10, 12
- Pentose and glucuronate interconversions: 9, 12
- Selenocompound metabolism: 9, 13
- Tyrosine metabolism: 8, 15
- beta-Alanine metabolism: 8, 8
- Chlorocyclohexane and chlorobenzene degradation: 8, 5
- Streptomycin biosynthesis: 8, 16
- Aminobenzoate degradation: 8, 4
- Lysine degradation: 7, 8
- Chloroalkane and chloroalkene degradation: 7, 3
- Ascorbate and aldarate metabolism: 6, 7
- D-Glutamine and D-glutamate metabolism: 6, 19
- Cyanoamino acid metabolism: 6, 8
- Dioxin degradation: 6, 4
- alpha-Linolenic acid metabolism: 6, 5
- Steroid degradation: 6, 1
- Glutathione metabolism: 5, 8
- Biosynthesis of unsaturated fatty acids: 5, 5
- C5-Branched dibasic acid metabolism: 5, 9
- Styrene degradation: 5, 4
- Glycerolipid metabolism: 5, 5
- Fatty acid elongation: 4, 7
- Taurine and hypotaurine metabolism: 4, 8
- Polyketide sugar unit biosynthesis: 4, 8
- Polycyclic aromatic hydrocarbon degradation: 4, 2
- Lipoic acid metabolism: 4, 2
- Atrazine degradation: 4, 2
- Carotenoid biosynthesis: 4, 3
- Sesquiterpenoid and triterpenoid biosynthesis: 4, 4
- Xylene degradation: 4, 4
- Synthesis and degradation of ketone bodies: 3, 5
- Glucosinolate biosynthesis: 3, 2
- Toluene degradation: 3, 3
- Biosynthesis of type II polyketide products: 3, 0
- Geraniol degradation: 2, 2
- Novobiocin biosynthesis: 2, 4
- Isoquinoline alkaloid biosynthesis: 2, 2
- Tropane, piperidine and pyridine alkaloid biosynthesis: 2, 3
- Fluorobenzoate degradation: 2, 2
- D-Alanine metabolism: 2, 6
- Naphthalene degradation: 2, 1
- Glycosphingolipid biosynthesis - ganglio series: 2, 1
- Retinol metabolism: 2, 1
- Glycosaminoglycan degradation: 2, 1
- Phenylpropanoid biosynthesis: 2, 3
- Monoterpenoid biosynthesis: 2, 0
- Steroid biosynthesis: 2, 2
- Caprolactam degradation: 1, 4
- Benzoxazinoid biosynthesis: 1, 3
- Butirosin and neomycin biosynthesis: 1, 2
- Biosynthesis of vancomycin group antibiotics: 1, 2
- Tetracycline biosynthesis: 1, 1
- Aflatoxin biosynthesis: 1, 1
- Nitrotoluene degradation: 1, 5
- Zeatin biosynthesis: 1, 1
- Lipopolysaccharide biosynthesis: 1, 2
- N-Glycan biosynthesis: 1, 1
- Ethylbenzene degradation: 1, 1
- Biosynthesis of ansamycins: 1, 1
- Limonene and pinene degradation: 1, 1

Biomass reaction BIOMASS_REACTION: glycine + L-tyrosine zwitterion + L-aspartate(1-) + L-lysinium(1+) + L-threonine zwitterion + L-isoleucine zwitterion + L-leucine zwitterion + L-valine zwitterion + L-argininium(1+) + L-asparagine zwitterion + glutamate(1-) + L-glutamine zwitterion + L-proline + L-histidine zwitterion + L-alanine zwitterion + L-serine + L-cysteine zwitterion + L-methionine zwitterion + L-phenylalanine + L-tryptophan zwitterion + AMP + GMP(3-) + CMP + UMP(2-) + dAMP + dGMP(2-) + dCMP(2-) + dTMP + glycogen + ATP => ADP + phosphate + biomass